Lactobacillus sakei subsp. sakei DSM 20017 = JCM 1157 (Tjmoutinho/Lactobacillus), a genome-scale metabolic model of Latilactobacillus sakei subsp. sakei DSM 20017 = JCM 1157: subsystems with one or two reactions
The model file names no subsystems; reactions are grouped by the subsystem or pathway that their identifiers have in BiGG, VMH, KEGG or MetaCyc, so a group may be only a fragment of its pathway.

1. Isochorismate pyruvate-hydrolase, EC 3.3.2.1
   H2O + Isochorismate → Pyruvate + 2,3-Dihydroxy-2,3-dihydrobenzoate  (cytosol)
   Genes: 1423833_._3_._peg_._1892
Subsystem: Biosynthesis of siderophore group nonribosomal peptides

1. sn-glycerol 3-phosphate:ubiquinone-8 oxidoreductase, EC 1.1.5.3, 1.1.99.5
   Glycerol-3-phosphate + Ubiquinone-8 → Glycerone-phosphate + Ubiquinol-8  (cytosol)
   Genes: 1423833_._3_._peg_._90
2. anaerobic glycerol-3-phosphate dehydrogenase, EC 1.1.5.3, 1.1.99.5
   Glycerol-3-phosphate + 2-Demethylmenaquinone 8 → Glycerone-phosphate + 2-Demethylmenaquinol 8  (cytosol)
   Genes: 1423833_._3_._peg_._90
Subsystem: glycerol-3-phosphate to cytochrome bo oxidase electron transfer

1. diphosphate phosphohydrolase, EC 3.6.1.1
   H2O + PPi → 2 Phosphate + H+  (cytosol)
   Genes: 1423833_._3_._peg_._424
Subsystem: (aminomethyl)phosphonate degradation

1. D-erythrose 4-phosphate:NAD+ oxidoreductase, EC 1.2.1.72
   H2O + NAD + D-Erythrose4-phosphate → NADH + 2 H+ + 4-Phosphoerythronate  (cytosol)
   Genes: 1423833_._3_._peg_._46
2. Pyridoxal 5-phosphate synthase
   L-Glutamine + Glyceraldehyde3-phosphate + D-Ribulose5-phosphate → 3 H2O + Phosphate + Pyridoxal phosphate + L-Glutamate + H+  (cytosol)
Subsystem: Vitamin B6 metabolism

1. N-Acetyl-beta-alanine amidohydrolase, EC 3.5.1.21
   H2O + N-Acetyl-beta-alanine ⇌ Acetate + beta-Alanine  (cytosol)
   Genes: 1423833_._3_._peg_._1631
Subsystem: beta-Alanine metabolism

1. CTP:ethanolamine-phosphate cytidylyltransferase, EC 2.7.7.14
   CTP + Ciliatine ⇌ PPi + H+ + CMPciliatine  (cytosol)
   Genes: 1423833_._3_._peg_._1004
2. (2-Aminoethyl)phosphonate:pyruvate aminotransferase, EC 2.6.1.37
   Pyruvate + Ciliatine ⇌ L-Alanine + Phosphonoacetaldehyde  (cytosol)
   Genes: 1423833_._3_._peg_._1439
Subsystem: Phosphonate and phosphinate metabolism

1. galactarate hydro-lyase (5-dehydro-4-deoxy-D-glucarate-forming), EC 4.2.1.42
   D-Mucic acid → H2O + 5-Dehydro-4-deoxy-D-glucarate  (cytosol)
   Genes: 1423833_._3_._peg_._1105
2. rxn07493, EC 2.7.7.-, 2.7.7.69
   Phosphate + H+ + GDP-L-galactose ⇌ GDP + L-Galactose 1-phosphate  (cytosol)
   Genes: 1423833_._3_._peg_._456
Subsystem: Ascorbate and aldarate metabolism

1. ATP:acetate phosphotransferase, EC 2.7.2.1, 2.7.2.15
   ATP + Acetate ⇌ ADP + Acetylphosphate  (cytosol)
   Genes: 1423833_._3_._peg_._1268 or 1423833_._3_._peg_._1442 or 1423833_._3_._peg_._908
2. acetyl-CoA:phosphate acetyltransferase, EC 2.3.1.8
   Phosphate + Acetyl-CoA ⇌ CoA + Acetylphosphate  (cytosol)
   Genes: 1423833_._3_._peg_._954
Subsystem: Taurine and hypotaurine metabolism

1. 1D-myo-Inositol 1-phosphate phosphohydrolase, EC 3.1.3.25
   H2O + Inositol 1-phosphate → Phosphate + L-Inositol  (cytosol)
   Genes: 1423833_._3_._peg_._530
2. 1D-myo-Inositol 4-phosphate phosphohydrolase, EC 3.1.3.25
   H2O + Inositol 4-phosphate → Phosphate + L-Inositol  (cytosol)
   Genes: 1423833_._3_._peg_._530
Subsystem: Inositol phosphate metabolism

1. N-(D-1-carboxyethyl)-beta-alanine:NAD+ oxidoreductase (beta-alanine-forming), EC 1.5.1.26
   H2O + NAD + beta-Alanopine ⇌ NADH + Pyruvate + H+ + beta-Alanine  (cytosol)
   Genes: 1423833_._3_._peg_._1437 or 1423833_._3_._peg_._452
Subsystem: pyruvate fermentation to opines

1. acetaldehyde:NAD+ oxidoreductase (CoA-acetylating), EC 1.2.1.10
   NAD + CoA + Acetaldehyde ⇌ NADH + Acetyl-CoA + H+  (cytosol)
   Genes: 1423833_._3_._peg_._1694
Subsystem: Phenylalanine metabolism

1. Acetyl-CoA:acetyl-CoA C-acetyltransferase, EC 2.3.1.9
   2 Acetyl-CoA ⇌ CoA + Acetoacetyl-CoA  (cytosol)
   Genes: 1423833_._3_._peg_._1097 or 1423833_._3_._peg_._1097
2. primary_alcohol:NAD+ oxidoreductase, EC 1.1.1.1, 1.1.1.71
   NAD + 1-Alcohol ⇌ NADH + H+ + RCHO  (cytosol)
   Genes: 1423833_._3_._peg_._1360 or 1423833_._3_._peg_._1365 or 1423833_._3_._peg_._1478 or 1423833_._3_._peg_._1694 or 1423833_._3_._peg_._1871 or 1423833_._3_._peg_._372
Subsystem: Fatty Acid Degradation

1. L-Citrulline N5-carbamoyldihydrolase, EC 3.5.1.20
   H2O + 2 H+ + Citrulline ⇌ CO2 + NH3 + Ornithine  (cytosol)
   Genes: 1423833_._3_._peg_._1256
Subsystem: L-proline biosynthesis II (from arginine)

1. UDP-N-acetyl-D-mannosamine:N-acetyl-beta-D-glucosaminyldiphosphoundecaprenol beta-1,4-N-acetylmannosaminyltransferase, EC 2.4.1.187
   UDP-N-acetyl-D-mannosamine + Undecaprenyl diphospho N-acetyl-glucosamine ⇌ UDP + N-Acetyl-beta-D-mannosaminyl-1,4-N-acetyl-D- glucosaminyldiphosphoundecaprenol  (cytosol)
   Genes: 1423833_._3_._peg_._1618
Subsystem: poly(ribitol phosphate) wall teichoic acid biosynthesis I (B. subtilis)

1. rxn07312, EC 2.1.1.41
   S-Adenosyl-L-methionine + Cycloartenol ⇌ S-Adenosyl-homocysteine + H+ + 24-Methylenecycloartanol  (cytosol)
   Genes: 1423833_._3_._peg_._453
2. S-Adenosyl-L-methionine:zymosterol C-methyltransferase, EC 2.1.1.41
   S-Adenosyl-L-methionine + Zymosterol ⇌ S-Adenosyl-homocysteine + H+ + Fecosterol  (cytosol)
   Genes: 1423833_._3_._peg_._453
Subsystem: Steroid biosynthesis

1. sucrose:sucrose 1'-beta-D-fructosyltransferase, EC 2.4.1.99
   2 Sucrose ⇌ D-Glucose + 1F-beta-D-Fructosylsucrose  (cytosol)
   Genes: 1423833_._3_._peg_._1617
Subsystem: fructan biosynthesis

1. glycerol transport in/out via diffusion reversible
   Glycerol [cytosol] ⇌ Glycerol [extracellular]
   Genes: 1423833_._3_._peg_._239 or 1423833_._3_._peg_._614 or 1423833_._3_._peg_._91
Subsystem: glycerol degradation I

1. ATP:3'-dephospho-CoA 5-triphosphoribosyltransferase, EC 2.4.2.52, 2.7.8.25
   ATP + Dephospho-CoA ⇌ Adenine + 2'-(5''-triphosphoribosyl)-3'-dephospho-CoA  (cytosol)
   Genes: 1423833_._3_._peg_._688
Subsystem: citrate lyase activation

1. rxn03762, EC 2.5.1.66
   L-Arginine + Glyceraldehyde3-phosphate ⇌ Phosphate + H+ + L-N2-(2-Carboxyethyl)arginine  (cytosol)
   Genes: 1423833_._3_._peg_._1405 or 1423833_._3_._peg_._677 or 1423833_._3_._peg_._678
Subsystem: Clavulanic acid biosynthesis

1. ATP:riboflavin 5'-phosphotransferase, EC 2.7.1.26
   ATP + Riboflavin ⇌ ADP + FMN + H+  (cytosol)
   Genes: 1423833_._3_._peg_._855 and 1423833_._3_._peg_._855
2. ATP:FMN adenylyltransferase, EC 2.7.7.2
   ATP + FMN → PPi + FAD  (cytosol)
   Genes: 1423833_._3_._peg_._855 and 1423833_._3_._peg_._855
Subsystem: Riboflavin metabolism

1. Sedoheptulose 1,7-bisphosphate D-glyceraldehyde-3-phosphate-lyase, EC 4.1.2.-, 4.1.2.13
   Sedoheptulose 1,7-bisphosphate ⇌ Glycerone-phosphate + D-Erythrose4-phosphate  (cytosol)
   Genes: 1423833_._3_._peg_._1572
2. D-fructose-6-phosphate D-erythrose-4-phosphate-lyase (adding phosphate; acetyl-phosphate-forming), EC 4.1.2.22
   Phosphate + D-fructose-6-phosphate → H2O + Acetylphosphate + D-Erythrose4-phosphate  (cytosol)
   Genes: 1423833_._3_._peg_._1157
Subsystem: Carbon fixation in photosynthetic organisms

1. acetyl-CoA:acetoacetyl-CoA C-acetyltransferase (thioester-hydrolysing, carboxymethyl-forming), EC 2.3.3.10, 4.1.3.5
   H2O + Acetyl-CoA + Acetoacetyl-CoA → CoA + H+ + HMG-CoA  (cytosol)
   Genes: 1423833_._3_._peg_._1095
Subsystem: Synthesis and degradation of ketone bodies

1. rxn07261, EC 2.7.8.1
   CMP + 2 H+ + Plasmenylethanolamine ⇌ CDPethanolamine + 1-Alkenyl-2-acylglycerol  (cytosol)
   Genes: 1423833_._3_._peg_._196
2. CDPethanolamine:1-alkyl-2-acylglycerol ethanolaminephosphotransferase, EC 2.7.8.1
   CDPethanolamine + 1-Alkyl-2-acylglycerol ⇌ CMP + 2 H+ + 1-Alkyl-2-acylglycerophosphoethanolamine  (cytosol)
   Genes: 1423833_._3_._peg_._196
Subsystem: Ether lipid metabolism

1. ATP:lipoate adenylyltransferase, EC 2.7.7.63
   ATP + Lipoate ⇌ PPi + Lipoyl-AMP  (cytosol)
   Genes: 1423833_._3_._peg_._384
Subsystem: Lipoic acid metabolism

1. UDP galactose:undecaprenyl-phosphate galactose phosphotransferase, EC 2.7.8.6
   UDP-galactose + Undecaprenylphosphate ⇌ UMP + alpha-D-Galactosyl-diphosphoundecaprenol  (cytosol)
   Genes: 1423833_._3_._peg_._1554
Subsystem: succinoglycan biosynthesis

1. Superoxide:superoxide oxidoreductase, EC 1.15.1.1
   2 H+ + 2 O2- → O2 + H2O2  (cytosol)
   Genes: 1423833_._3_._peg_._344
Subsystem: superoxide radicals degradation

1. GTP 7,8-8,9-dihydrolase, EC 3.5.4.16
   H2O + GTP → Formate + H+ + 7,8-Dihydroneopterin 3'-triphosphate  (cytosol)
   Genes: 1423833_._3_._peg_._550 or (1423833_._3_._peg_._1444 or 1423833_._3_._peg_._760)
2. 1,4-dihydroxy-2-naphthoate octaprenyltransferase, EC 2.5.1.74
   1-4-Dihydroxy-2-naphthoate + Farnesylfarnesylgeraniol → CO2 + PPi + 2-Demethylmenaquinol 8  (cytosol)
Subsystem: superpathway of chorismate metabolism

1. 6-Amino-2-oxohexanoate cyclation
   2-Oxo-6-aminocaproate → H2O + H+ + delta1-Piperideine-2-carboxylate  (cytosol)
2. N2-(D-1-carboxylethyl)-L-lysine:NADP+ oxidoreductase (L-lysine-forming), EC 1.5.1.16
   H2O + NADP + Lysopine ⇌ NADPH + Pyruvate + L-Lysine + H+  (cytosol)
   Genes: 1423833_._3_._peg_._1633
Subsystem: Lysine degradation

1. trans-3-Chloro-2-propene-1-ol:NAD+ oxidoreductase, EC 1.1.1.1
   NAD + trans-3-Chloro-2-propene-1-ol ⇌ NADH + H+ + 3-Chloroallyl aldehyde  (cytosol)
   Genes: 1423833_._3_._peg_._1360 or 1423833_._3_._peg_._1365 or 1423833_._3_._peg_._1478 or 1423833_._3_._peg_._1694 or 1423833_._3_._peg_._1871 or 1423833_._3_._peg_._372
2. cis-3-Chloro-2-propene-1-ol:NAD+ oxidoreductase, EC 1.1.1.1
   NAD + cis-3-Chloro-2-propene-1-ol ⇌ NADH + H+ + cis-3-Chloroallyl aldehyde  (cytosol)
   Genes: 1423833_._3_._peg_._1360 or 1423833_._3_._peg_._1365 or 1423833_._3_._peg_._1478 or 1423833_._3_._peg_._1694 or 1423833_._3_._peg_._1871 or 1423833_._3_._peg_._372
Subsystem: Chloroalkane and chloroalkene degradation

1. S-Adenosyl-L-methionine:5,7,4'-trihydroxyflavone 4'-O-methyltransferase, EC 2.1.1.75
   S-Adenosyl-L-methionine + Apigenin ⇌ S-Adenosyl-homocysteine + H+ + Acacetin  (cytosol)
   Genes: 1423833_._3_._peg_._1769
Subsystem: Flavone and flavonol biosynthesis

1. Farnesyl diphosphate:Isopentenyl diphosphate farnesyl cistransferase, EC 2.5.1.-
   Isopentenyldiphosphate + Farnesyldiphosphate → PPi + H+ + trans,trans,cis-Geranylgeranyl diphosphate  (cytosol)
   Genes: 1423833_._3_._peg_._874
Subsystem: rubber biosynthesis

1. nitrite:NADP+ oxidoreductase, EC 1.7.1.2, 1.7.1.3
   H2O + NADP + Nitrite ⇌ NADPH + H+ + Nitrate  (cytosol)
   Genes: 1423833_._3_._peg_._1804
Subsystem: Nitrogen metabolism

1. dimethylallyl-diphosphate:leachianone-G 2''-dimethylallyltransferase, EC 2.5.1.71
   DMAPP + Leachianone G ⇌ PPi + H+ + Sophoraflavanone G  (cytosol)
   Genes: 1423833_._3_._peg_._937
Subsystem: sophoraflavanone G biosynthesis

1. (2-naphthyl)methanol:NAD+ oxidoreductase, EC 1.1.1.1
   NAD + (2-Naphthyl)methanol ⇌ NADH + H+ + 2-Naphthaldehyde  (cytosol)
   Genes: 1423833_._3_._peg_._1360 or 1423833_._3_._peg_._1365 or 1423833_._3_._peg_._1478 or 1423833_._3_._peg_._1694 or 1423833_._3_._peg_._1871 or 1423833_._3_._peg_._372
2. 1-hydroxymethylnaphthalene:NAD+ oxidoreductase, EC 1.1.1.1
   NAD + 1-Naphthalenemethanol ⇌ NADH + H+ + 1-Naphthaldehyde  (cytosol)
   Genes: 1423833_._3_._peg_._1360 or 1423833_._3_._peg_._1365 or 1423833_._3_._peg_._1478 or 1423833_._3_._peg_._1694 or 1423833_._3_._peg_._1871 or 1423833_._3_._peg_._372
Subsystem: Naphthalene degradation

1. rxn11040, EC 1.1.1.343, 1.1.1.44
   NAD + 6-Phospho-D-gluconate ⇌ NADH + CO2 + D-Ribulose5-phosphate  (cytosol)
   Genes: 1423833_._3_._peg_._1149 or 1423833_._3_._peg_._998
Subsystem: heterolactic fermentation

1. F(1)-ATPase, EC 3.6.3.14, 7.1.2.2
   ADP [cytosol] + Phosphate [cytosol] + 4 H+ [extracellular] ⇌ H2O [cytosol] + ATP [cytosol] + 3 H+ [cytosol]
   Genes: 1423833_._3_._peg_._680 and 1423833_._3_._peg_._681 and 1423833_._3_._peg_._682 and 1423833_._3_._peg_._683 and 1423833_._3_._peg_._684
Subsystem: ATP biosynthesis

1. alanine racemase, EC 5.1.1.1
   L-Alanine ⇌ D-Alanine  (cytosol)
   Genes: 1423833_._3_._peg_._1390 or 1423833_._3_._peg_._771
2. D-AlanineD-Alanine ligase (ADP-forming), EC 6.3.2.4
   ATP + 2 D-Alanine → ADP + Phosphate + H+ + Ala-Ala  (cytosol)
Subsystem: D-Alanine metabolism

1. CTP:3-deoxy-D-manno-octulosonate cytidylyltransferase, EC 2.7.7.38
   CTP + KDO → PPi + H+ + CMP-KDO  (cytosol)
   Genes: 1423833_._3_._peg_._873
Subsystem: Lipopolysaccharide biosynthesis

1. dihydronicotinamide adenine dinucleotide-coenzyme Q reductase, EC 1.6.5.2, 1.6.5.3, 1.6.5.9
   NADH + H+ + Ubiquinone-8 → NAD + Ubiquinol-8  (cytosol)
   Genes: 1423833_._3_._peg_._1237 or 1423833_._3_._peg_._604
Subsystem: aerobic respiration I (cytochrome c)

1. 3-Ketolactose galactohydrolase, EC 3.2.1.23
   H2O + 3-Ketolactose ⇌ beta-D-Glucose + 3-Keto-beta-D-galactose  (cytosol)
   Genes: 1423833_._3_._peg_._1297
Subsystem: lactose degradation II

1. violaxanthin-neoxanthin isomerase (epoxide-opening), EC 5.3.99.9
   Violaxanthin ⇌ Neoxanthin  (cytosol)
   Genes: 1423833_._3_._peg_._1260 or 1423833_._3_._peg_._772
2. violaxanthin-neoxanthin isomerase (epoxide-opening), EC 5.3.99.9
   9'-cis-Neoxanthin ⇌ 9-cis-Violaxanthin  (cytosol)
   Genes: 1423833_._3_._peg_._1260 or 1423833_._3_._peg_._772
Subsystem: Carotenoid biosynthesis

1. (Z)-phenylacetaldehyde-oxime hydro-lyase, EC 4.99.1.7
   (Z)-Phenylacetaldehyde oxime ⇌ H2O + Benzyl cyanide  (cytosol)
   Genes: 1423833_._3_._peg_._1390
Subsystem: Cyanoamino acid metabolism

1. Trichloroethanol:NAD+ oxidoreductase, EC 1.1.1.1
   NADH + H+ + Chloral hydrate ⇌ H2O + NAD + Trichloroethanol  (cytosol)
   Genes: 1423833_._3_._peg_._1360 or 1423833_._3_._peg_._1365 or 1423833_._3_._peg_._1478 or 1423833_._3_._peg_._1694 or 1423833_._3_._peg_._1871 or 1423833_._3_._peg_._372
Subsystem: Metabolism of xenobiotics by cytochrome P450

1. CMP-N-acetylneuraminate:alpha-N-acetylneuraminyl-2,3-beta-D-galactoside alpha-2,8-N-acetylneuraminyltransferase, EC 2.4.99.8
   CMP-N-acetylneuraminate + GM3 ⇌ CMP + H+ + GD3  (cytosol)
   Genes: 1423833_._3_._peg_._118
2. D-Galactosyl-N-acetyl-D-galactosaminyl-(N-acetylneuraminyl)-D- galactosyl-D-glucosylceramide galactohydrolase, EC 3.2.1.23
   H2O + GM1 ⇌ Galactose + GM2  (cytosol)
   Genes: 1423833_._3_._peg_._1297
Subsystem: Glycosphingolipid biosynthesis - ganglio series

1. 4-Carboxymuconolactone carboxy-lyase, EC 4.1.1.44
   H+ + 4-Carboxymuconolactone → CO2 + 3-oxoadipate-enol-lactone  (cytosol)
   Genes: 1423833_._3_._peg_._629
2. 4-hydroxybenzoate,NADH:oxygen oxidoreductase (1-hydroxylating, decarboxylating), EC 1.14.13.64
   H2O + NAD + CO2 + Quinol → NADH + O2 + 2 H+ + 4-Hydroxybenzoate  (cytosol)
Subsystem: Benzoate degradation

1. 2-Isopentenyl-diphosphate:ATP delta2-isopentenyltransferase, EC 2.5.1.-, 2.5.1.112
   ATP + DMAPP ⇌ PPi + H+ + Isopentenyl-ATP  (cytosol)
   Genes: 1423833_._3_._peg_._548
2. 2-Isopentenyl-diphosphate:ADP delta2-isopentenyltransferase, EC 2.5.1.-, 2.5.1.112
   ADP + DMAPP ⇌ PPi + H+ + Isopentenyl-ADP  (cytosol)
   Genes: 1423833_._3_._peg_._548
Subsystem: Zeatin biosynthesis

1. 5-fluorouridine monophosphate:diphosphate phospho-alpha-D-ribosyl-transferase, EC 2.4.2.10
   PRPP + 5-FU ⇌ PPi + 5-Fluorouridine monophosphate  (cytosol)
   Genes: 1423833_._3_._peg_._100
2. 5'-deoxy-5-fluorocytidine aminohydrolase, EC 3.5.4.5
   H2O + H+ + 5'-Deoxy-5-fluorocytidine ⇌ NH3 + Doxifluridine  (cytosol)
   Genes: 1423833_._3_._peg_._115
Subsystem: Drug metabolism - other enzymes

1. methyloxaloacetate carboxy-lyase (2-oxobutanoate-forming), EC 4.1.1.3
   CO2 + 2-Oxobutyrate ⇌ H+ + Methyloxaloacetate  (cytosol)
   Genes: 1423833_._3_._peg_._355
Subsystem: C5-Branched dibasic acid metabolism

1. 4-Hydroxyphenylpyruvate:oxygen oxidoreductase (decarboxylating), EC 1.2.3.13
   O2 + 2 p-hydroxyphenylpyruvate ⇌ 2 CO2 + 2 4-Hydroxyphenylacetate  (cytosol)
   Genes: 1423833_._3_._peg_._627 or 1423833_._3_._peg_._751
2. 3,4-Dihydroxyphenylethyleneglycol:NAD+ oxidoreductase, EC 1.1.1.1
   NAD + 3,4-Dihydroxyphenylethyleneglycol ⇌ NADH + H+ + 3,4-Dihydroxymandelaldehyde  (cytosol)
   Genes: 1423833_._3_._peg_._1360 or 1423833_._3_._peg_._1365 or 1423833_._3_._peg_._1478 or 1423833_._3_._peg_._1694 or 1423833_._3_._peg_._1871 or 1423833_._3_._peg_._372
Subsystem: Tyrosine metabolism

1. ATP:Sedoheptulose 7-phosphate 1-phosphotransferase, EC 2.7.1.11
   ATP + Sedoheptulose7-phosphate ⇌ ADP + H+ + Sedoheptulose 1,7-bisphosphate  (cytosol)
   Genes: 1423833_._3_._peg_._483 or 1423833_._3_._peg_._736
Subsystem: sedoheptulose bisphosphate bypass

1. D-glucose-6-phosphate:NADP+ 1-oxidoreductase, EC 1.1.1.363, 1.1.1.49
   NADP + D-glucose-6-phosphate ⇌ NADPH + H+ + 6-phospho-D-glucono-1-5-lactone  (cytosol)
   Genes: 1423833_._3_._peg_._1692
Subsystem: pentose phosphate pathway (oxidative branch) I

1. geranyl-diphosphate diphosphate-lyase [(3R)-linalool-forming], EC 4.2.3.26
   H2O + Geranyldiphosphate ⇌ PPi + H+ + Linalool  (cytosol)
   Genes: 1423833_._3_._peg_._712
Subsystem: Monoterpenoid biosynthesis

1. D-Arabinonate hydro-lyase, EC 4.2.1.5
   D-Arabinonate ⇌ H2O + 2-Dehydro-3-deoxy-D-xylonate  (cytosol)
   Genes: 1423833_._3_._peg_._1205
Subsystem: superpathway of pentose and pentitol degradation

1. UDP-N-acetyl-D-glucosamine:undecaprenyl-phosphate N-acetyl-D-glucosamine phosphotransferase, EC 2.7.8.33
   UDP-N-acetylglucosamine + Undecaprenylphosphate → UMP + Undecaprenyl diphospho N-acetyl-glucosamine  (cytosol)
Subsystem: enterobacterial common antigen biosynthesis

1. 4-methyl-2-oxopentanoate:NAD+ oxidoreductase (CoA-mehtylpropanoylating), EC 1.2.1.25
   NAD + CoA + 4MOP → NADH + CO2 + Isovaleryl-CoA  (cytosol)
Subsystem: L-leucine degradation I

1. S-adenosyl-L-methionine:sarcosine N-methyltransferase, EC 2.1.1.-, 2.1.1.156, 2.1.1.157
   S-Adenosyl-homocysteine + H+ + Dimethylglycine → S-Adenosyl-L-methionine + Sarcosine  (cytosol)
Subsystem: glycine betaine biosynthesis IV (from glycine)